Cardiolipin Biosynthesis CL(11:0/i-14:0/19:0/22:0) (SMP0614446)

Organism: Rattus norvegicus
Category: Metabolite Pathway / Metabolic
Propagated by homology from SMP0187642

Description
Cardiolipin (CL) is an important component of the inner mitochondrial membrane where it constitutes about 20% of the total lipid composition. It is essential for the optimal function of numerous enzymes that are involved in mitochondrial energy metabolism (Wikipedia). Cardiolipin biosynthesis occurs mainly in the mitochondria, but there also exists an alternative synthesis route for CDP-diacylglycerol that takes place in the endoplasmic reticulum. This second route may supplement this pathway. All membrane-localized enzymes are coloured dark green in the image. First, dihydroxyacetone phosphate (or glycerone phosphate) from glycolysis is used by the cytosolic enzyme glycerol-3-phosphate dehydrogenase [NAD(+)] to synthesize sn-glycerol 3-phosphate. Second, the mitochondrial outer membrane enzyme glycerol-3-phosphate acyltransferase esterifies an acyl-group to the sn-1 position of sn-glycerol 3-phosphate to form 1-acyl-sn-glycerol 3-phosphate (lysophosphatidic acid or LPA). Third, the enzyme 1-acyl-sn-glycerol-3-phosphate acyltransferase converts LPA into phosphatidic acid (PA or 1,2-diacyl-sn-glycerol 3-phosphate) by esterifying an acyl-group to the sn-2 position of the glycerol backbone. PA is then transferred to the inner mitochondrial membrane to continue cardiolipin synthesis. Fourth, magnesium-dependent phosphatidate cytidylyltransferase catalyzes the conversion of PA into CDP-diacylglycerol. Fifth, CDP-diacylglycerol--glycerol-3-phosphate 3-phosphatidyltransferase synthesizes phosphatidylglycerophosphate (PGP). Sixth, phosphatidylglycerophosphatase and protein-tyrosine phosphatase dephosphorylates PGP to form phosphatidylglycerol (PG). Last, cardiolipin synthase catalyzes the synthesis of cardiolipin by transferring a phosphatidyl group from a second CDP-diacylglycerol to PG. It requires a divalent metal cation cofactor.

References
PMID 15057822, PMID 22673903, PMID 15489334, PMID 15632090